1673717.0 (lanl/friendlyNets): superpathway of chorismate metabolism
Organism: Anaeromassilibacillus senegalensis
3 reactions and 1 gene.
The model file names no subsystems; reactions are grouped by the subsystem or pathway that their identifiers have in BiGG, VMH, KEGG or MetaCyc, so a group may be only a fragment of its pathway.

1. GTP 7,8-8,9-dihydrolase, EC 3.5.4.16
   H2O + GTP → Formate + H+ + 7,8-Dihydroneopterin 3'-triphosphate  (cytosol)
   Genes: WP_050696988.1

2. 1,4-dihydroxy-2-naphthoate octaprenyltransferase, EC 2.5.1.74
   1-4-Dihydroxy-2-naphthoate + Farnesylfarnesylgeraniol → 2-Demethylmenaquinol 8 + CO2 + PPi  (cytosol)

3. S-adenosylmethione:2-demthylmenaquinole methyltransferase (menaquinone 8), EC 2.1.1.163
   S-Adenosyl-L-methionine + 2-Demethylmenaquinol 8 → S-Adenosyl-homocysteine + H+ + Menaquinol 8  (cytosol)